SRR9205994.asm1 (Gibbons-Lab/2021_microbiome_course_data): Arginine and proline metabolism
Organism: an organism or community that the file does not name
39 reactions and 22 genes.
The model file names no subsystems; reactions are grouped by the subsystem or pathway that their identifiers have in BiGG, VMH, KEGG or MetaCyc, so a group may be only a fragment of its pathway.

1. 4-aminobutyrate transaminase (ABTA), EC 2.6.1.19
   4-Aminobutanoate + 2-Oxoglutarate => L-Glutamate + Succinic semialdehyde  (cytosol)
   Genes: k141_32_110 or k141_3_100 or k141_3_178

2. N-acetylglutamate synthase (ACGS), EC 2.3.1.1
   Acetyl-CoA + L-Glutamate => N-Acetyl-L-glutamate + Coenzyme A + H+  (cytosol)
   Genes: k141_111_278 or k141_26_63 or k141_99_30

3. Acetylglutamate kinase (ACGK), EC 2.7.2.8
   N-Acetyl-L-glutamate + ATP => N-Acetyl-L-glutamyl 5-phosphate + ADP  (cytosol)
   Genes: k141_26_63

4. N-acetyl-g-glutamyl-phosphate reductase (AGPR), EC 1.2.1.38
   N-Acetyl-L-glutamate 5-semialdehyde + Nicotinamide adenine dinucleotide phosphate + Phosphate <=> N-Acetyl-L-glutamyl 5-phosphate + H+ + Nicotinamide adenine dinucleotide phosphate - reduced  (cytosol)
   Genes: k141_111_279

5. Acetylornithine transaminase (ACOTA), EC 2.6.1.11
   N2-Acetyl-L-ornithine + 2-Oxoglutarate <=> N-Acetyl-L-glutamate 5-semialdehyde + L-Glutamate  (cytosol)
   Genes: k141_32_110 or k141_3_100

6. Glutamate 5-kinase (GLU5K), EC 2.7.2.11
   ATP + L-Glutamate => ADP + L-Glutamate 5-phosphate  (cytosol)
   Genes: k141_3_62

7. Glutamate-5-semialdehyde dehydrogenase (G5SD), EC 1.2.1.41
   L-Glutamate 5-phosphate + H+ + Nicotinamide adenine dinucleotide phosphate - reduced => L-Glutamate 5-semialdehyde + Nicotinamide adenine dinucleotide phosphate + Phosphate  (cytosol)
   Genes: k141_3_62 or k141_3_63

8. L-glutamate 5-semialdehyde dehydratase (spontaneous) (G5SADs)
   L-Glutamate 5-semialdehyde => 1-Pyrroline-5-carboxylate + H2O + H+  (cytosol)
   Genes: none (spontaneous)

9. 1-pyrroline-5-carboxylate dehydrogenase (P5CD), EC 1.2.1.88, 1.5.1.12
   1-Pyrroline-5-carboxylate + 2 H2O + Nicotinamide adenine dinucleotide => L-Glutamate + H+ + Nicotinamide adenine dinucleotide - reduced  (cytosol)
   Genes: k141_98_340

10. Ornithine transaminase (ORNTA), EC 2.6.1.13
   2-Oxoglutarate + Ornithine <=> L-Glutamate 5-semialdehyde + L-Glutamate  (cytosol)
   Genes: k141_32_110

11. Pyrroline-5-carboxylate reductase (P5CR), EC 1.5.1.2
   1-Pyrroline-5-carboxylate + 2 H+ + Nicotinamide adenine dinucleotide phosphate - reduced => Nicotinamide adenine dinucleotide phosphate + L-Proline  (cytosol)
   Genes: k141_98_257

12. Proline dehydrogenase (PROD2), EC 1.5.-.-, 1.5.99.8
   Flavin adenine dinucleotide oxidized + L-Proline => 1-Pyrroline-5-carboxylate + Flavin adenine dinucleotide reduced + H+  (cytosol)
   Genes: k141_98_340

13. Pyrroline-5-carboxylate reductase(nadh) (P5CRx), EC 1.5.1.2, 1.5.99.8
   1-Pyrroline-5-carboxylate + 2 H+ + Nicotinamide adenine dinucleotide - reduced => Nicotinamide adenine dinucleotide + L-Proline  (cytosol)
   Genes: k141_98_257

14. Proline dehydrogenase (q8) (PROD3)
   L-Proline + Ubiquinone-8 => 1-Pyrroline-5-carboxylate + H+ + Ubiquinol-8  (cytosol)
   Genes: k141_98_340

15. Glutamate 5 semialdehyde dehydrogenase (G5SD2), EC 1.2.1.41
   L-Glutamate 5-phosphate + H+ + Nicotinamide adenine dinucleotide - reduced => L-Glutamate 5-semialdehyde + Nicotinamide adenine dinucleotide + Phosphate  (cytosol)
   Genes: k141_3_63

16. Succinate-semialdehyde dehydrogenase (NAD) (SSALx), EC 1.2.1.16, 1.2.1.24
   H2O + Nicotinamide adenine dinucleotide + Succinic semialdehyde => 2 H+ + Nicotinamide adenine dinucleotide - reduced + Succinate  (cytosol)
   Genes: k141_98_340

17. Succinate-semialdehyde dehydrogenase (NADP) (SSALy), EC 1.2.1.16, 1.2.1.79
   H2O + Nicotinamide adenine dinucleotide phosphate + Succinic semialdehyde => 2 H+ + Nicotinamide adenine dinucleotide phosphate - reduced + Succinate  (cytosol)
   Genes: k141_98_340

18. Acetylornithine deacetylase (ACODA), EC 3.5.1.14, 3.5.1.16
   N2-Acetyl-L-ornithine + H2O => Acetate + Ornithine  (cytosol)
   Genes: k141_111_278

19. Ornithine carbamoyltransferase (OCBT), EC 2.1.3.3
   Carbamoyl phosphate + Ornithine <=> L-Citrulline + H+ + Phosphate  (cytosol)
   Genes: k141_98_29

20. Argininosuccinate synthase (ARGSS), EC 6.3.4.5
   L-Aspartate + ATP + L-Citrulline => AMP + N(omega)-(L-Arginino)succinate + H+ + Diphosphate  (cytosol)
   Genes: k141_32_149 or k141_3_31

21. Argininosuccinate lyase (ARGSL), EC 4.3.2.1
   N(omega)-(L-Arginino)succinate <=> L-Arginine + Fumarate  (cytosol)
   Genes: k141_32_149 or k141_3_31

22. Arginine decarboxylase (ARGDC), EC 4.1.1.19
   L-Arginine + H+ => Agmatine + CO2  (cytosol)
   Genes: k141_111_64

23. Arginine racemase (ARGR)
   L-Arginine <=> D-Arginine  (cytosol)
   Genes: k141_98_274

24. L Arginine pyruvate transaminase (ARUH), EC 2.6.1.84
   L-Arginine + Pyruvate <=> 2-Oxoarginine + L-Alanine  (cytosol)
   Genes: k141_98_48

25. Ornithine carbamoyltransferase  catabolic (OCBT2i)
   L-Citrulline + H+ + Phosphate => Carbamoyl phosphate + Ornithine  (cytosol)
   Genes: k141_98_29

26. Arginine decarboxylase (ARGDCpp), EC 4.1.1.19
   L-Arginine + H+ => Agmatine + CO2  (periplasm)
   Genes: k141_111_64

27. Carbamoyl-phosphate synthase (glutamine-hydrolysing) (CBPS), EC 6.3.5.5
   2 ATP + L-Glutamine + H2O + Bicarbonate => 2 ADP + Carbamoyl phosphate + L-Glutamate + 2 H+ + Phosphate  (cytosol)
   Genes: k141_40_131 or k141_48_34 or k141_48_35 or (k141_37_27 and k141_48_35) or (k141_48_34 and k141_48_35)

28. 5-methylthioribose kinase (MTRK), EC 2.7.1.100
   5-Methylthio-D-ribose + ATP => 5-Methylthio-5-deoxy-D-ribose 1-phosphate + ADP + H+  (cytosol)

29. 5-methylthioribose-1-phosphate isomerase (MTRI), EC 5.3.1.23
   5-Methylthio-5-deoxy-D-ribose 1-phosphate <=> 5-Methylthio-5-deoxy-D-ribulose 1-phosphate  (cytosol)

30. 5-Methylthio-5-deoxy-D-ribulose 1-phosphate dehydratase (MDRPD), EC 4.2.1.109
   5-Methylthio-5-deoxy-D-ribulose 1-phosphate => 2,3-diketo-5-methylthio-1-phosphopentane + H2O  (cytosol)

31. Putrescine Transaminase (PTRCTA), EC 2.6.1.29, 2.6.1.82
   2-Oxoglutarate + Putrescine => 4-Aminobutanal + L-Glutamate  (cytosol)
   Genes: k141_3_100

32. L erythro 4 Hydroxyglutamate2 oxoglutarate aminotransferase (EHGLAT), EC 2.6.1.23
   2-Oxoglutarate + L erythro 4 Hydroxyglutamate => 4 Hydroxy 2 oxoglutarate + L-Glutamate  (cytosol)
   Genes: k141_111_136 or k141_98_48

33. L hydroxyproline reductase  NAD (HPROa), EC 1.5.1.12, 1.5.1.2
   L 1 Pyrroline 3 hydroxy 5 carboxylate + 2 H+ + Nicotinamide adenine dinucleotide - reduced => Trans 4 Hydroxy L proline + Nicotinamide adenine dinucleotide  (cytosol)
   Genes: k141_98_257

34. L hydroxyproline reductase  NADP (HPROb), EC 1.5.1.12, 1.5.1.2
   L 1 Pyrroline 3 hydroxy 5 carboxylate + 2 H+ + Nicotinamide adenine dinucleotide phosphate - reduced <=> Trans 4 Hydroxy L proline + Nicotinamide adenine dinucleotide phosphate  (cytosol)
   Genes: k141_98_257

35. Trans-4-Hydroxy-L-proline:NAD+ 5-oxidoreductase Arginine and proline metabolism EC:1.5.1.2 (HPROx), EC 1.5.1.12
   Trans 4 Hydroxy L proline + Nicotinamide adenine dinucleotide <=> L 1 Pyrroline 3 hydroxy 5 carboxylate + 2 H+ + Nicotinamide adenine dinucleotide - reduced  (cytosol)
   Genes: k141_98_257 or k141_98_340

36. L-1-pyrroline-3-hydroxy-5-carboxylate dehydrogenase (PHCD), EC 1.2.1.88, 1.5.1.12
   L 1 Pyrroline 3 hydroxy 5 carboxylate + 2 H2O + Nicotinamide adenine dinucleotide => L erythro 4 Hydroxyglutamate + H+ + Nicotinamide adenine dinucleotide - reduced  (cytosol)
   Genes: k141_98_340

37. PY5CCR
   L 1 Pyrroline 3 hydroxy 5 carboxylate + Nicotinamide adenine dinucleotide - reduced + 2 H+ => Trans 4 Hydroxy L proline + Nicotinamide adenine dinucleotide  (cytosol)
   Genes: k141_98_257

38. PY5CCR2
   L 1 Pyrroline 3 hydroxy 5 carboxylate + Nicotinamide adenine dinucleotide phosphate - reduced + 2 H+ => Trans 4 Hydroxy L proline + Nicotinamide adenine dinucleotide phosphate  (cytosol)
   Genes: k141_98_257

39. PY5CDHE
   L 1 Pyrroline 3 hydroxy 5 carboxylate + 2 H2O + Nicotinamide adenine dinucleotide phosphate => L erythro 4 Hydroxyglutamate + H+ + Nicotinamide adenine dinucleotide phosphate - reduced  (cytosol)
   Genes: k141_98_340

Genes: k141_32_110, k141_3_100, k141_3_178, k141_26_63, k141_111_278, k141_99_30, k141_111_279, k141_111_64, k141_98_274, k141_32_149, k141_3_31, k141_98_48, k141_40_131, k141_48_34, k141_48_35, k141_37_27, k141_111_136, k141_3_62, k141_3_63, k141_98_257, k141_98_340, k141_98_29